AGORA2 Escherichia coli KTE118: Galactose metabolism
Organism: Escherichia coli KTE118
15 reactions and 24 genes.

1. galactose-6-phosphate isomerase (GAL6PI), EC 5.3.1.26
   6-Phospho-D-galactose ⇌ D-Tagatose 6-phosphate  (cytosol)
   Genes: WP_000151734.1 or A1Y5_RS19195

2. Galactitol-1-phosphate dehydrogenase (GLTPD), EC 1.1.1.251
   Galactitol 1-phosphate + NAD+ ⇌ H+ + NADH + D-Tagatose 6-phosphate  (cytosol)
   Genes: (A1Y5_RS09405 or WP_000844241.1) or (A1Y5_RS09405 or WP_000844241.1)

3. galactonate dehydratase (GALCTND), EC 4.2.1.6
   D-Galactonate → 2-Dehydro-3-deoxy-D-galactonate + H2O  (cytosol)
   Genes: A1Y5_RS00750 or A1Y5_RS00750

4. 2-dehydro-3-deoxygalactonokinase (DDGALK), EC 2.7.1.58
   2-Dehydro-3-deoxy-D-galactonate + ATP → 2-Dehydro-3-deoxy-D-galactonate 6-phosphate + ADP + H+  (cytosol)
   Genes: A1Y5_RS22955 or A1Y5_RS00740

5. 2-dehydro-3-deoxy-6-phosphogalactonate aldolase (DDPGALA), EC 4.1.2.21
   2-Dehydro-3-deoxy-D-galactonate 6-phosphate ⇌ Glyceraldehyde 3-phosphate + Pyruvate  (cytosol)
   Genes: (A1Y5_RS00745 or A1Y5_RS22960) or A1Y5_RS03935

6. Tagatose-bisphosphate aldolase (TGBPA), EC 4.1.2.40
   D-Tagatose 1,6-biphosphate ⇌ Dihydroxyacetone phosphate + Glyceraldehyde 3-phosphate  (cytosol)
   Genes: A1Y5_RS03590

7. galactitol-1-phosphate:NAD+ oxidoreductase (GTLPOR)
   Galactitol 1-phosphate + NAD+ ⇌ L-Tagatose 6-phosphate + NADH  (cytosol)
   Genes: WP_000844241.1 or A1Y5_RS09405

8. 3-Ketolactose galactohydrolase (KLGH)
   3-Ketolactose + H2O ⇌ 3-Keto-beta-D-galactose + beta D-glucose  (cytosol)
   Genes: A1Y5_RS17855 or WP_000177872.1

9. b-galactosidase (LACZ), EC 3.2.1.23
   H2O + Lactose → D-Galactose + D-glucose  (cytosol)
   Genes: (A1Y5_RS17855 or WP_000177872.1) or (WP_000177872.1 or A1Y5_RS17855)

10. Galactokinase (GALK), EC 2.7.1.6
   ATP + D-Galactose → ADP + D-galactopyranose 1-phosphate + H+  (cytosol)
   Genes: WP_000053414.1 or A1Y5_RS16160

11. Galactose-1-Phosphate Uridylyltransferase (GALT), EC 2.7.7.10, 2.7.7.64
   D-galactopyranose 1-phosphate + H+ + UTP ⇌ Diphosphate + UDP-D-galactose(2-)  (cytosol)
   Genes: WP_000191502.1 or A1Y5_RS16155

12. UDPglucose 4-Epimerase (UDPG4E), EC 5.1.3.2
   UDPglucose ⇌ UDP-D-galactose(2-)  (cytosol)
   Genes: WP_001265445.1 or A1Y5_RS16150

13. UDPglucose-Hexose-1-Phosphate Uridylyltransferase (UGLT), EC 2.7.7.12
   D-galactopyranose 1-phosphate + UDPglucose ⇌ D-Glucose 1-phosphate + UDP-D-galactose(2-)  (cytosol)

14. UTP-Glucose-1-Phosphate Uridylyltransferase (GALU), EC 2.7.7.9
   D-Glucose 1-phosphate + H+ + UTP ⇌ Diphosphate + UDPglucose  (cytosol)
   Genes: A1Y5_RS13670 or WP_000183060.1 or A1Y5_RS09645 or WP_000719002.1

15. 1,4-Lactone hydroxyacylhydrolase (LHAH)
   1,4-Lactone + H2O ⇌ 4-Hydroxyacid + H+  (cytosol)
   Genes: WP_000635525.1